Cardiolipin Biosynthesis CL(20:5(5Z,8Z,11Z,14Z,17Z)/14:0/16:1(9Z)/16:0) (SMP0672752)

Organism: Rattus norvegicus
Category: Metabolite Pathway / Metabolic
Propagated by homology from SMP0229382

Summary
Cardiolipin (CL) is an important component of the inner mitochondrial membrane where it constitutes about 20% of the total lipid composition. It is essential for the optimal function of numerous enzymes that are involved in mitochondrial energy metabolism (Wikipedia). Cardiolipin biosynthesis occurs mainly in the mitochondria, but there also exists an alternative synthesis route for CDP-diacylglycerol that takes place in the endoplasmic reticulum. This second route may supplement this pathway. All membrane-localized enzymes are coloured dark green in the image. First, dihydroxyacetone phosphate (or glycerone phosphate) from glycolysis is used by the cytosolic enzyme glycerol-3-phosphate dehydrogenase [NAD(+)] to synthesize sn-glycerol 3-phosphate. Second, the mitochondrial outer membrane enzyme glycerol-3-phosphate acyltransferase esterifies an acyl-group to the sn-1 position of sn-glycerol 3-phosphate to form 1-acyl-sn-glycerol 3-phosphate (lysophosphatidic acid or LPA). Third, the enzyme 1-acyl-sn-glycerol-3-phosphate acyltransferase converts LPA into phosphatidic acid (PA or 1,2-diacyl-sn-glycerol 3-phosphate) by esterifying an acyl-group to the sn-2 position of the glycerol backbone. PA is then transferred to the inner mitochondrial membrane to continue cardiolipin synthesis. Fourth, magnesium-dependent phosphatidate cytidylyltransferase catalyzes the conversion of PA into CDP-diacylglycerol. Fifth, CDP-diacylglycerol--glycerol-3-phosphate 3-phosphatidyltransferase synthesizes phosphatidylglycerophosphate (PGP). Sixth, phosphatidylglycerophosphatase and protein-tyrosine phosphatase dephosphorylates PGP to form phosphatidylglycerol (PG). Last, cardiolipin synthase catalyzes the synthesis of cardiolipin by transferring a phosphatidyl group from a second CDP-diacylglycerol to PG. It requires a divalent metal cation cofactor.

References
PMID 15057822, PMID 22673903, PMID 15489334, PMID 15632090